Pathway: Two-component system - Actinomyces sp. 432
KEGG pathway actz02020
Organism: Actinomyces sp. 432 (Prokaryotes > Bacteria > Actinomycetota > Actinomyces)
The steps and any description are KEGG's general ones. This genome's genes are matched to them by orthology.
Only part of this genome's gene assignments is listed here.
Class: Environmental Information Processing > Signal transduction

## Interactions and regulation (reference wiring, genes placed by orthology)
- Orthophosphate is linked to CWT12_01875 [senX3] (relation type not given).

## Genes
- CWT12_04685: NAD-dependent malic enzyme [K00027; EC 1.1.1.38]
- narH (CWT12_04040): nitrate reductase subunit beta [K00371; EC 1.7.5.1, 1.7.99.-]
- narI (CWT12_04030): respiratory nitrate reductase subunit gamma [K00374; EC 1.7.5.1, 1.7.99.-]
- cydB (CWT12_03850): cytochrome bd ubiquinol oxidase subunit II [K00426; EC 7.1.1.7]
- CWT12_09340: UDP-N-acetylglucosamine 2-epimerase (non-hydrolyzing) [K01791; EC 5.1.3.14]
- glnA (CWT12_06195): type I glutamate--ammonia ligase [K01915; EC 6.3.1.2]
- glnA (CWT12_06235): type I glutamate--ammonia ligase [K01915; EC 6.3.1.2]
- CWT12_04820: hypothetical protein [K02651]
- CWT12_01875: two-component sensor histidine kinase [K07768; EC 2.7.13.3]
- CWT12_03135: peptidase S1 and S6 [K08372; EC 3.4.21.-]
- CWT12_01685: Crp/Fnr family transcriptional regulator [K10914]
- CWT12_03040: bacitracin ABC transporter ATP-binding protein [K20490]
- CWT12_03035: hypothetical protein [K20491]
